Phenylalanine metabolism in Ureibacillus thermosphaericus str. Thermo-BF
Subsystem of AGORA 1.03 Ureibacillus thermosphaericus str. Thermo-BF, a genome-scale metabolic model of Ureibacillus thermosphaericus str. Thermo-BF. It holds 12 reactions and 16 genes.

- D-Erythrose 4-phosphate + H2O + Phosphoenolpyruvate -> 2-Dehydro-3-deoxy-D-arabino-heptonate 7-phosphate + phosphate in the cytosol. 3-deoxy-D-arabino-heptulosonate 7-phosphate synthetase (EC 2.5.1.54), encoded by unknown gene and g.24961.CDS.953 and unknown gene.
- 2-Dehydro-3-deoxy-D-arabino-heptonate 7-phosphate -> 3-Dehydroquinate + phosphate in the cytosol. 3-dehydroquinate synthase (EC 4.2.3.4), encoded by g.24961.CDS.920.
- 3-Dehydroquinate -> 3-Dehydroshikimate + H2O in the cytosol. 3-dehydroquinate dehydratase, irreversible (EC 4.2.1.10), encoded by g.24961.CDS.884.
- 3-Dehydroshikimate + H+ + NADPH <-> NADP+ + Shikimate in the cytosol. shikimate dehydrogenase (EC 1.1.1.25, 1.1.1.282), encoded by g.24961.CDS.1202.
- ATP + Shikimate -> ADP + H+ + Shikimate 5-phosphate in the cytosol. shikimate kinase (EC 2.7.1.71), encoded by 1160707.3.peg.952.
- Phosphoenolpyruvate + Shikimate 5-phosphate <-> 5-O-(1-Carboxyvinyl)-3-phosphoshikimate + phosphate in the cytosol. 3-phosphoshikimate 1-carboxyvinyltransferase (EC 2.5.1.19), encoded by 1160707.3.peg.218.
- 5-O-(1-Carboxyvinyl)-3-phosphoshikimate -> chorismate + phosphate in the cytosol. chorismate synthase (EC 4.2.3.5), encoded by 1160707.3.peg.213.
- chorismate -> Prephenate in the cytosol. chorismate mutase (EC 5.4.99.5), encoded by 1160707.3.peg.215 or 1160707.3.peg.328.
- L-Arogenate + Oxaloacetate <-> L-aspartate(1-) + Prephenate in the cytosol. L-arogenate:2-oxoglutarate aminotransferase, encoded by 1160707.3.peg.1326 or 1160707.3.peg.216 or 1160707.3.peg.241 or 1160707.3.peg.642 or 1160707.3.peg.648.
- H+ + Prephenate -> CO2 + H2O + keto-phenylpyruvate in the cytosol. prephenate dehydratase (EC 4.2.1.51, 4.2.1.91), encoded by 1160707.3.peg.1601.
- 2-Oxoglutarate + L-phenylalanine <-> L-glutamate(1-) + keto-phenylpyruvate in the cytosol. Phenylalanine Transaminase (EC 2.6.1.1, 2.6.1.5, 2.6.1.57), encoded by 1160707.3.peg.216.
- 4-Hydroxy-2-oxopentanoate -> acetaldehyde + pyruvate in the cytosol. 4-hydroxy-2-oxopentanoate aldolase (EC 4.1.2, 4.1.2.n4, 4.1.3.39), encoded by g.24961.CDS.1378 or g.24961.CDS.1378.

Genes: 1160707.3.peg.215, 1160707.3.peg.328, 1160707.3.peg.213, g.24961.CDS.953, g.24961.CDS.920, g.24961.CDS.884, g.24961.CDS.1378, 1160707.3.peg.1326, 1160707.3.peg.216, 1160707.3.peg.241, 1160707.3.peg.642, 1160707.3.peg.648, 1160707.3.peg.1601, 1160707.3.peg.218, g.24961.CDS.1202, 1160707.3.peg.952